# Cardiolipin Biosynthesis CL(15:0/i-15:0/21:0/i-22:0) (SMP0222962, PW224655)

Organism: Homo sapiens
Category: Metabolite Pathway / Metabolic

## Description
Cardiolipin (CL) is an important component of the inner mitochondrial membrane where it constitutes about 20% of the total lipid composition. It is essential for the optimal function of numerous enzymes that are involved in mitochondrial energy metabolism (Wikipedia). Cardiolipin biosynthesis occurs mainly in the mitochondria, but there also exists an alternative synthesis route for CDP-diacylglycerol that takes place in the endoplasmic reticulum. This second route may supplement this pathway. All membrane-localized enzymes are coloured dark green in the image. First, dihydroxyacetone phosphate (or glycerone phosphate) from glycolysis is used by the cytosolic enzyme glycerol-3-phosphate dehydrogenase [NAD(+)] to synthesize sn-glycerol 3-phosphate. Second, the mitochondrial outer membrane enzyme glycerol-3-phosphate acyltransferase esterifies an acyl-group to the sn-1 position of sn-glycerol 3-phosphate to form 1-acyl-sn-glycerol 3-phosphate (lysophosphatidic acid or LPA). Third, the enzyme 1-acyl-sn-glycerol-3-phosphate acyltransferase converts LPA into phosphatidic acid (PA or 1,2-diacyl-sn-glycerol 3-phosphate) by esterifying an acyl-group to the sn-2 position of the glycerol backbone. PA is then transferred to the inner mitochondrial membrane to continue cardiolipin synthesis. Fourth, magnesium-dependent phosphatidate cytidylyltransferase catalyzes the conversion of PA into CDP-diacylglycerol. Fifth, CDP-diacylglycerol--glycerol-3-phosphate 3-phosphatidyltransferase synthesizes phosphatidylglycerophosphate (PGP). Sixth, phosphatidylglycerophosphatase and protein-tyrosine phosphatase dephosphorylates PGP to form phosphatidylglycerol (PG). Last, cardiolipin synthase catalyzes the synthesis of cardiolipin by transferring a phosphatidyl group from a second CDP-diacylglycerol to PG. It requires a divalent metal cation cofactor.

## Proteins
Glycerol-3-phosphate dehydrogenase [NAD(+)], cytoplasmic (GPD1, P21695); 1-Acyl-sn-glycerol-3-phosphate acyltransferase epsilon (AGPAT5, Q9NUQ2); Phosphatidate cytidylyltransferase 2 (CDS2, O95674); CDP-diacylglycerol--glycerol-3-phosphate 3-phosphatidyltransferase, mitochondrial (PGS1, Q32NB8); Phosphatidylglycerophosphatase and protein-tyrosine phosphatase 1 (PTPMT1, Q8WUK0); Cardiolipin synthase (CRLS1, Q9UJA2); Glycerol-3-phosphate acyltransferase

## Genes in the diagram
GPAM

## Metabolites
CDP-DG(15:0/15:0); Coenzyme A; Cytidine monophosphate; Cytidine triphosphate; Dihydroxyacetone phosphate; Glycerol 3-phosphate; Hydrogen Ion; LysoPA(15:0/0:0); NAD; NADH; Oleoyl-CoA; PA(15:0/15:0); PG(16:0/16:0); PGP(15:0/15:0); Phosphate; Pyrophosphate; Tetradecanoyl-CoA ; Water

## Reactions among these elements
1. Dihydroxyacetone phosphate + NADH => Glycerol 3-phosphate + NAD; enzyme: Glycerol-3-phosphate dehydrogenase [NAD(+)], cytoplasmic (GPD1)
2. CDP-DG(15:0/15:0) + Glycerol 3-phosphate => PGP(15:0/15:0) + Cytidine monophosphate; enzyme: CDP-diacylglycerol--glycerol-3-phosphate 3-phosphatidyltransferase, mitochondrial

## References
PMID 16678169, PMID 21173190, PMID 22409430, PMID 16460752, PMID 24549054, PMID 7772607, PMID 14702039, PMID 17974005